A KEGG organism pathway
Organism: Edwardsiella hoshinae (Prokaryotes > Bacteria > Enterobacteria > Edwardsiella)
Projected from a reference pathway through KEGG orthologs, so not all of it need apply to this organism.
Only part of this genome's gene assignments is listed here. (part 7 of 8)

Further reactions
* UMP <=> Uridine. GTP + Uridine <=> GDP + UMP (R00968, EC 2.7.1.48). Catalysed by uridine kinase: A9798_10805.
* UMP <=> Uridine. ITP + Uridine <=> IDP + UMP (R00970). Catalysed by uridine kinase: A9798_10805.
* UMP <=> Uridine. dGTP + Uridine <=> dGDP + UMP (R01880). Catalysed by uridine kinase: A9798_10805.
* UMP <=> Uridine. dTTP + Uridine <=> dTDP + UMP (R02097). Catalysed by uridine kinase: A9798_10805.
* UMP <=> Uridine. dCTP + Uridine <=> dCDP + UMP (R02327). Catalysed by uridine kinase: A9798_10805.
* UMP <=> Uridine. dUTP + Uridine <=> dUDP + UMP (R02332). Catalysed by uridine kinase: A9798_10805.
* UMP <=> Uracil. UMP + H2O <=> Uracil + D-Ribose 5-phosphate (R12955, EC 3.2.2.10). Catalysed by pyrimidine/purine-5'-nucleotide nucleosidase: A9798_12915.
* Riboflavin <=> FMN. FMN + H2O <=> Riboflavin + Orthophosphate (R00548, EC 3.1.3.102, 3.1.3.2). Catalysed by 4-phytase / acid phosphatase: A9798_10215; acid phosphatase (class B): A9798_16580; acid phosphatase (class A): A9798_10065; FMN hydrolase / 5-amino-6-(5-phospho-D-ribitylamino)uracil phosphatase: A9798_16195.
* Thiamin diphosphate <=> Thiamin monophosphate. Thiamin diphosphate + H2O <=> Thiamin monophosphate + Orthophosphate (R00615, EC 3.6.1.-). Catalysed by ribosome biogenesis GTPase / thiamine phosphate phosphatase: A9798_14975.
* Thiamin diphosphate <=> Thiamin triphosphate. Thiamin diphosphate + ADP <=> Thiamin triphosphate + AMP (R11319, EC 2.7.4.3). Catalysed by adenylate kinase: A9798_11690.
* Inositol 1-phosphate <=> myo-Inositol. Inositol 1-phosphate + H2O <=> myo-Inositol + Orthophosphate (R01185, EC 3.1.3.25). Catalysed by myo-inositol-1(or 4)-monophosphatase: A9798_03150.
* myo-Inositol <=> 2,4,6/3,5-Pentahydroxycyclohexanone. myo-Inositol + NAD+ <=> 2,4,6/3,5-Pentahydroxycyclohexanone + NADH + H+ (R01183, EC 1.1.1.18). Catalysed by myo-inositol 2-dehydrogenase / D-chiro-inositol 1-dehydrogenase: A9798_07895.
* 2,4,6/3,5-Pentahydroxycyclohexanone <=> 3D-3,5/4-Trihydroxycyclohexane-1,2-dione. 2,4,6/3,5-Pentahydroxycyclohexanone <=> 3D-3,5/4-Trihydroxycyclohexane-1,2-dione + H2O (R02782, EC 4.2.1.44). Catalysed by inosose dehydratase: A9798_07925.
* 3D-3,5/4-Trihydroxycyclohexane-1,2-dione <=> 5-Deoxy-D-glucuronate. 3D-3,5/4-Trihydroxycyclohexane-1,2-dione + H2O <=> 5-Deoxy-D-glucuronate (R08603, EC 3.7.1.22). Catalysed by 3D-(3,5/4)-trihydroxycyclohexane-1,2-dione acylhydrolase (decyclizing): A9798_07890.
* 5-Deoxy-D-glucuronate <=> 2-Deoxy-5-keto-D-gluconic acid (R08503, EC 5.3.1.30). Catalysed by 5-deoxy-glucuronate isomerase: A9798_07930.
* Menaquinone <=> Menaquinol. Menaquinone + H+ + NADH <=> Menaquinol + NAD+ (R02964, EC 1.6.5.2). Catalysed by NAD(P)H dehydrogenase (quinone): A9798_05455.
* 2-Polyprenyl-6-methoxy-1,4-benzoquinone <=> 2-Polyprenyl-3-methyl-6-methoxy-1,4-benzoquinone. 2-Polyprenyl-6-methoxy-1,4-benzoquinone + S-Adenosyl-L-methionine <=> 2-Polyprenyl-3-methyl-6-methoxy-1,4-benzoquinone + S-Adenosyl-L-homocysteine (R08774). Catalysed by demethylmenaquinone methyltransferase / 2-methoxy-6-polyprenyl-1,4-benzoquinol methylase: A9798_16085.
* 2-Polyprenyl-3-methyl-6-methoxy-1,4-benzoquinone <=> 2-Polyprenyl-3-methyl-5-hydroxy-6-methoxy-1,4-benzoquinone. 2-Polyprenyl-3-methyl-6-methoxy-1,4-benzoquinone + Reduced acceptor + Oxygen <=> 2-Polyprenyl-3-methyl-5-hydroxy-6-methoxy-1,4-benzoquinone + Acceptor + H2O (R08775, EC 1.14.13.-). Catalysed by 3-demethoxyubiquinol 3-hydroxylase: ubiF.
* Links Ubiquinol and Ubiquinone. 2 Ubiquinol + Oxygen + 4 H+ <=> 2 Ubiquinone + 2 H2O + 4 H+ (R11325, EC 7.1.1.7). Catalysed by cytochrome bd ubiquinol oxidase subunit I: A9798_02240, A9798_04405; cytochrome bd ubiquinol oxidase subunit II: A9798_02245, A9798_04410.
* meso-2,6-Diaminoheptanedioate <=> UDP-N-acetylmuramoyl-L-alanyl-gamma-D-glutamyl-meso-2,6-diaminopimelate. ATP + UDP-N-acetylmuramoyl-L-alanyl-D-glutamate + meso-2,6-Diaminoheptanedioate <=> ADP + Orthophosphate + UDP-N-acetylmuramoyl-L-alanyl-gamma-D-glutamyl-meso-2,6-diaminopimelate (R02788, EC 6.3.2.13). Catalysed by UDP-N-acetylmuramoyl-L-alanyl-D-glutamate--2,6-diaminopimelate ligase: A9798_13360.
* UDP-N-acetylmuramoyl-L-alanyl-gamma-D-glutamyl-meso-2,6-diaminopimelate <=> UDP-N-acetylmuramoyl-L-alanyl-D-glutamyl-6-carboxy-L-lysyl-D-alanyl-D-alanine. ATP + UDP-N-acetylmuramoyl-L-alanyl-gamma-D-glutamyl-meso-2,6-diaminopimelate + D-Alanyl-D-alanine <=> ADP + Orthophosphate + UDP-N-acetylmuramoyl-L-alanyl-D-glutamyl-6-carboxy-L-lysyl-D-alanyl-D-alanine (R04617, EC 6.3.2.10). Catalysed by UDP-N-acetylmuramoyl-tripeptide--D-alanyl-D-alanine ligase: A9798_13355.
* UDP-N-acetylmuramoyl-L-alanyl-D-glutamyl-6-carboxy-L-lysyl-D-alanyl-D-alanine <=> Undecaprenyl-diphospho-N-acetylmuramoyl-L-alanyl-D-glutamyl-meso-2,6-diaminopimeloyl-D-alanyl-D-alanine. UDP-N-acetylmuramoyl-L-alanyl-D-glutamyl-6-carboxy-L-lysyl-D-alanyl-D-alanine + di-trans,poly-cis-Undecaprenyl phosphate <=> UMP + Undecaprenyl-diphospho-N-acetylmuramoyl-L-alanyl-D-glutamyl-meso-2,6-diaminopimeloyl-D-alanyl-D-alanine (R05630, EC 2.7.8.13). Catalysed by phospho-N-acetylmuramoyl-pentapeptide-transferase: A9798_13350.
* Undecaprenyl-diphospho-N-acetylmuramoyl-L-alanyl-D-glutamyl-meso-2,6-diaminopimeloyl-D-alanyl-D-alanine <=> Undecaprenyl-diphospho-N-acetylmuramoyl-(N-acetylglucosamine)-L-alanyl-D-glutamyl-meso-2,6-diaminopimeloyl-D-alanyl-D-alanine. Undecaprenyl-diphospho-N-acetylmuramoyl-L-alanyl-D-glutamyl-meso-2,6-diaminopimeloyl-D-alanyl-D-alanine + UDP-N-acetyl-alpha-D-glucosamine <=> Undecaprenyl-diphospho-N-acetylmuramoyl-(N-acetylglucosamine)-L-alanyl-D-glutamyl-meso-2,6-diaminopimeloyl-D-alanyl-D-alanine + UDP (R05032, EC 2.4.1.227). Catalysed by UDP-N-acetylglucosamine--N-acetylmuramyl-(pentapeptide) pyrophosphoryl-undecaprenol N-acetylglucosamine transferase: A9798_13335.
* UDP-glucose <=> D-Glucose 1-phosphate. UDP-glucose + H2O <=> UMP + D-Glucose 1-phosphate (R00287, EC 3.6.1.9). Catalysed by nucleoside triphosphate diphosphatase: A9798_03630.
* Sucrose <=> D-Glucose + D-Fructose. Sucrose + H2O <=> D-Fructose + D-Glucose (R00801, EC 3.2.1.20, 3.2.1.26). Catalysed by alpha-glucosidase: A9798_12025; beta-fructofuranosidase: A9798_07610.
* alpha,alpha'-Trehalose 6-phosphate <=> D-Glucose. H2O + alpha,alpha'-Trehalose 6-phosphate <=> D-Glucose + D-Glucose 6-phosphate (R00837, EC 3.2.1.93). Catalysed by trehalose-6-phosphate hydrolase: A9798_06860.
* UDP-glucose <=> Cellulose. UDP-glucose + Cellulose <=> UDP + Cellulose (R02889, EC 2.4.1.12). Catalysed by cellulose synthase (UDP-forming): bcsA (A9798_00540).
* Cellobiose <=> D-Glucose. Cellobiose + H2O <=> 2 D-Glucose (R00306, EC 3.2.1.21). Catalysed by beta-glucosidase: A9798_00115, A9798_02890, A9798_05330.
* Cellodextrin <=> Cellobiose. Cellodextrin + (n-2) H2O <=> (n-2) D-Glucose + Cellobiose (R02887, EC 3.2.1.21). Catalysed by beta-glucosidase: A9798_00115, A9798_02890, A9798_05330.
* beta-D-Glucoside <=> D-Glucose. beta-D-Glucoside + H2O <=> D-Glucose + ROH (R03527, EC 3.2.1.21). Catalysed by beta-glucosidase: A9798_00115, A9798_02890, A9798_05330.
* 3-Dehydro-L-gulonate <=> (4R,5S)-4,5,6-Trihydroxy-2,3-dioxohexanoate. 3-Dehydro-L-gulonate + NAD+ <=> (4R,5S)-4,5,6-Trihydroxy-2,3-dioxohexanoate + NADH + H+ (R02637, EC 1.1.1.130). Catalysed by 3-dehydro-L-gulonate 2-dehydrogenase: A9798_02100.
* 3-Dehydro-L-gulonate <=> (4R,5S)-4,5,6-Trihydroxy-2,3-dioxohexanoate. 3-Dehydro-L-gulonate + NADP+ <=> (4R,5S)-4,5,6-Trihydroxy-2,3-dioxohexanoate + NADPH + H+ (R02639, EC 1.1.1.130). Catalysed by 3-dehydro-L-gulonate 2-dehydrogenase: A9798_02100.
* 3-Dehydro-L-gulonate <=> 3-Dehydro-L-gulonate 6-phosphate. 3-Dehydro-L-gulonate + ATP <=> 3-Dehydro-L-gulonate 6-phosphate + ADP (R07127, EC 2.7.1.53). Catalysed by L-xylulokinase: A9798_02120, A9798_07085.
* L-Xylulose <=> L-Xylulose 5-phosphate. ATP + L-Xylulose <=> ADP + L-Xylulose 5-phosphate (R01901, EC 2.7.1.53). Catalysed by L-xylulokinase: A9798_02120, A9798_07085.
* O-Succinyl-L-homoserine <=> 2-Oxobutanoate. O-Succinyl-L-homoserine + H2O <=> 2-Oxobutanoate + Succinate + Ammonia (R00999, EC 2.5.1.48). Catalysed by cystathionine gamma-synthase: A9798_00345.
* O-Succinyl-L-homoserine <=> L-Homocysteine. O-Succinyl-L-homoserine + Hydrogen sulfide <=> L-Homocysteine + Succinate (R01288, EC 2.5.1.48). Catalysed by cystathionine gamma-synthase: A9798_00345.
* Indolepyruvate <=> Indole-3-acetaldehyde. Indolepyruvate <=> Indole-3-acetaldehyde + CO2 (R01974, EC 4.1.1.74). Catalysed by indolepyruvate decarboxylase: A9798_15120.
* Formylanthranilate <=> Anthranilate. Formylanthranilate + H2O <=> Formate + Anthranilate (R00988, EC 3.5.1.9). Catalysed by arylformamidase: A9798_11240.
* 3-Hydroxyanthranilate <=> Cinnavalininate. 2 3-Hydroxyanthranilate + 4 Oxygen <=> Cinnavalininate + 2 Superoxide + 2 Hydrogen peroxide + 2 H+ (R02670, EC 1.11.1.21). Catalysed by catalase-peroxidase: A9798_12310.
* Nicotinate D-ribonucleotide <=> Nicotinate. Nicotinate D-ribonucleotide + Diphosphate + ADP + Orthophosphate <=> Nicotinate + 5-Phospho-alpha-D-ribose 1-diphosphate + ATP + H2O + H+ (R01724, EC 6.3.4.21). Catalysed by nicotinate phosphoribosyltransferase: A9798_10505.
* Nicotinate <=> Nicotinamide. Nicotinamide + H2O <=> Nicotinate + Ammonia (R01268, EC 3.5.1.19). Catalysed by nicotinamidase/pyrazinamidase: A9798_09570.
* Nicotinate D-ribonucleotide <=> Deamino-NAD+. Deamino-NAD+ + H2O <=> AMP + Nicotinate D-ribonucleotide (R03004, EC 3.6.1.22, 3.6.1.9). Catalysed by NAD+ diphosphatase: nudC (A9798_15895); nucleoside triphosphate diphosphatase: A9798_03630.
* Nicotinate D-ribonucleotide <=> Nicotinate D-ribonucleoside. Nicotinate D-ribonucleotide + H2O <=> Nicotinate D-ribonucleoside + Orthophosphate (R03346, EC 3.1.3.5). Catalysed by 5'-nucleotidase: A9798_04185; 5'/3'-nucleotidase: A9798_02820; 5'-nucleotidase / UDP-sugar diphosphatase: ushA.
* Nicotinate D-ribonucleoside <=> Nicotinate. Nicotinate D-ribonucleoside + Orthophosphate <=> Nicotinate + alpha-D-Ribose 1-phosphate + H+ (R02295, EC 2.4.2.1). Catalysed by purine-nucleoside phosphorylase: A9798_14055.
* NAD+ <=> NADP+. ATP + NAD+ <=> ADP + NADP+ (R00104, EC 2.7.1.23). Catalysed by NAD+ kinase: A9798_03525.
* NAD+ <=> NADP+. NADPH + NAD+ <=> NADP+ + NADH (R00112, EC 1.6.1.1). Catalysed by NAD(P) transhydrogenase: A9798_16605.
* NAD+ <=> Nicotinamide. NAD+ + Histone N6-acetyl-L-lysine + H2O <=> Nicotinamide + Histone-L-lysine + O-Acetyl-ADP-ribose + H+ (R10633, EC 2.3.1.286). Catalysed by NAD-dependent protein deacetylase/lipoamidase: A9798_06640.
* NAD+ <=> Nicotinamide. NAD+ + Protein N6-acetyl-L-lysine + H2O <=> Nicotinamide + Protein lysine + O-Acetyl-ADP-ribose + H+ (R10634, EC 2.3.1.286). Catalysed by NAD-dependent protein deacetylase/lipoamidase: A9798_06640.
* NAD+ <=> NADP+. NADPH + NAD+ + H+ <=> NADP+ + NADH + H+ (R13176, EC 7.1.1.1). Catalysed by proton-translocating NAD(P)+ transhydrogenase subunit alpha: A9798_08300; proton-translocating NAD(P)+ transhydrogenase subunit beta: A9798_08295.
* dGDP <=> dGTP. dGTP + Pyruvate <=> dGDP + Phosphoenolpyruvate (R01858, EC 2.7.1.40). Catalysed by pyruvate kinase: A9798_08720.
* dGDP <=> dGMP. ATP + dGMP <=> ADP + dGDP (R02090, EC 2.7.4.8). Catalysed by guanylate kinase: A9798_00160.
* dCDP <=> dCMP. ATP + dCMP <=> ADP + dCDP (R01665, EC 2.7.4.25). Catalysed by CMP/dCMP kinase: A9798_06155.
* L-Alanine <=> Pyruvate. L-Alanine + NAD+ + H2O <=> Pyruvate + Ammonia + NADH + H+ (R00396, EC 1.4.1.1). Catalysed by alanine dehydrogenase: A9798_04110.
* L-Alanine <=> D-Alanine (R00401, EC 5.1.1.1). Catalysed by alanine racemase: A9798_15610.
* Formate <=> CO2. Formate + NAD+ <=> H+ + CO2 + NADH (R00519, EC 1.17.1.9). Catalysed by formate dehydrogenase major subunit: A9798_00755, A9798_00760.
* L-Arginine <=> D-Arginine (R00567, EC 5.1.1.10). Catalysed by amino-acid racemase: A9798_09060.
* Indole <=> L-Tryptophan. L-Tryptophan + H2O <=> Indole + Pyruvate + Ammonia (R00673, EC 4.1.99.1). Catalysed by tryptophanase: A9798_03465.
* Indole <=> L-Tryptophan. L-Serine + Indole <=> L-Tryptophan + H2O (R00674, EC 4.2.1.20). Catalysed by tryptophan synthase alpha chain: A9798_09365; tryptophan synthase beta chain: A9798_09360.
* Pyridoxal phosphate <=> Pyridoxamine phosphate. Pyridoxamine phosphate + H2O + Oxygen <=> Pyridoxal phosphate + Ammonia + Hydrogen peroxide (R00277, EC 1.4.3.5). Catalysed by pyridoxamine 5'-phosphate oxidase: A9798_08070.
* Pyridoxamine phosphate <=> Pyridoxamine. ATP + Pyridoxamine <=> ADP + Pyridoxamine phosphate (R02493, EC 2.7.1.35). Catalysed by pyridoxine kinase: A9798_08080.
* D-Gluconic acid <=> D-Glucono-1,5-lactone. D-Glucono-1,5-lactone + H2O <=> D-Gluconic acid (R01519, EC 3.1.1.17). Catalysed by gluconolactonase: A9798_02095.
* D-Gluconic acid <=> 6-Phospho-D-gluconate. ATP + D-Gluconic acid <=> ADP + 6-Phospho-D-gluconate (R01737, EC 2.7.1.12). Catalysed by gluconokinase: gntK (A9798_16145).
* 2-Dehydro-3-deoxy-D-gluconate <=> (4S)-4,6-Dihydroxy-2,5-dioxohexanoate. 2-Dehydro-3-deoxy-D-gluconate + NAD+ <=> (4S)-4,6-Dihydroxy-2,5-dioxohexanoate + NADH + H+ (R01542, EC 1.1.1.127). Catalysed by 2-dehydro-3-deoxy-D-gluconate 5-dehydrogenase: A9798_09045.
* O-Phospho-L-serine <=> L-Cysteine. O-Phospho-L-serine + Hydrogen sulfide <=> L-Cysteine + Orthophosphate (R07274, EC 2.5.1.47). Catalysed by cysteine synthase: A9798_11075.
* Thiamine <=> Thiamin monophosphate. ATP + Thiamine <=> ADP + Thiamin monophosphate (R02134, EC 2.7.1.89). Catalysed by thiamine kinase: A9798_08875.
* Thymine <=> Thymidine. Thymidine + Orthophosphate <=> Thymine + 2-Deoxy-D-ribose 1-phosphate (R01570, EC 2.4.2.2, 2.4.2.4). Catalysed by thymidine phosphorylase: A9798_14065; purine/pyrimidine-nucleoside phosphorylase: A9798_11495.
* Thymidine <=> dTMP. ATP + Thymidine <=> ADP + dTMP (R01567, EC 2.7.1.21). Catalysed by thymidine kinase: A9798_09470.
* dTTP <=> dTMP. dTTP + H2O <=> dTMP + Diphosphate (R11323, EC 3.6.1.9). Catalysed by nucleoside triphosphate diphosphatase: A9798_03630.
* dTMP <=> Thymine. dTMP + H2O <=> Thymine + 2-Deoxy-D-ribose 1-phosphate (R12956, EC 3.2.2.10). Catalysed by pyrimidine/purine-5'-nucleotide nucleosidase: A9798_12915.
* Thymidine <=> dTMP. dTMP + H2O <=> Thymidine + Orthophosphate (R01569, EC 3.1.3.5, 3.1.3.89). Catalysed by 5'-nucleotidase: A9798_04185; 5'/3'-nucleotidase: A9798_02820; 5'-deoxynucleotidase: A9798_05230; 5'-nucleotidase / UDP-sugar diphosphatase: ushA.
* 7,8-Diaminononanoate <=> 8-Amino-7-(carboxyamino)nonanoate. 7,8-Diaminononanoate + CO2 <=> 8-Amino-7-(carboxyamino)nonanoate (R12933, EC 6.3.3.3). Catalysed by dethiobiotin synthetase: A9798_04620, A9798_08185.
* Biotin <=> Biotinyl-5'-AMP. ATP + Biotin <=> Diphosphate + Biotinyl-5'-AMP (R01074, EC 6.3.4.15). Catalysed by BirA family transcriptional regulator, biotin operon repressor / biotin---[acetyl-CoA-carboxylase] ligase: A9798_15975.
* Biotinyl-5'-AMP <=> Holo-[carboxylase]. Biotinyl-5'-AMP + Apo-[carboxylase] <=> AMP + Holo-[carboxylase] (R05145, EC 6.3.4.15). Catalysed by BirA family transcriptional regulator, biotin operon repressor / biotin---[acetyl-CoA-carboxylase] ligase: A9798_15975.
* HCO3- <=> CO2. HCO3- + H+ <=> CO2 + H2O (R10092, EC 4.2.1.1). Catalysed by carbonic anhydrase: A9798_13175; carbonic anhydrase: A9798_11405.
* Starch <=> Dextrin. Starch <=> Dextrin + Maltose (R02112, EC 3.2.1.1). Catalysed by alpha-amylase: A9798_07935.
* Maltodextrin <=> Maltose. Maltodextrin + H2O <=> Maltose (R11262, EC 3.2.1.1). Catalysed by alpha-amylase: A9798_07935.
* Maltose <=> D-Glucose. Maltose + H2O <=> 2 D-Glucose (R00028, EC 3.2.1.20). Catalysed by alpha-glucosidase: A9798_12025.
* Maltose <=> D-Glucose. Amylose + n D-Glucose <=> n Maltose (R05196, EC 2.4.1.25). Catalysed by 4-alpha-glucanotransferase: A9798_00920.
* Tetrahydrobiopterin <=> 7,8-Dihydrobiopterin. Tetrahydrobiopterin + NADP+ <=> 7,8-Dihydrobiopterin + NADPH + H+ (R11765, EC 1.5.1.3). Catalysed by dihydrofolate reductase: folA.
* Naringenin <=> Naringenin 7-O-beta-D-glucoside. Naringenin 7-O-beta-D-glucoside + H2O <=> Naringenin + beta-D-Glucose (R13081, EC 3.2.1.21). Catalysed by beta-glucosidase: A9798_00115, A9798_02890, A9798_05330.
* N-Acetylneuraminate <=> N-Acetyl-D-mannosamine. N-Acetylneuraminate <=> N-Acetyl-D-mannosamine + Pyruvate (R01811, EC 4.1.3.3). Catalysed by N-acetylneuraminate lyase: A9798_07330, A9798_12130.
* (S)-4-Hydroxymandelonitrile <=> Dhurrin. Dhurrin + H2O <=> (S)-4-Hydroxymandelonitrile + beta-D-Glucose (R10035, EC 3.2.1.21). Catalysed by beta-glucosidase: A9798_00115, A9798_02890, A9798_05330.
* Galactosylceramide <=> GM4. Galactosylceramide + N-Acetylneuraminate <=> GM4 + H2O (R04018, EC 3.2.1.18). Catalysed by sialidase-1: A9798_10455.
* Galactosylceramide <=> Sulfatide. Sulfatide + H2O <=> Galactosylceramide + Sulfate (R04856, EC 3.1.6.1). Catalysed by arylsulfatase: A9798_04705.
* Reduced FMN <=> Prenylated FMNH2. Dimethylallyl phosphate + Reduced FMN <=> Prenylated FMNH2 + Orthophosphate (R11225, EC 2.5.1.129). Catalysed by flavin prenyltransferase: A9798_05155.
* Trimethylamine <=> Trimethylamine N-oxide. Trimethylamine + 2 Ferricytochrome c + H2O <=> Trimethylamine N-oxide + 2 Ferrocytochrome c + 2 H+ (R02560, EC 1.7.2.3). Catalysed by trimethylamine-N-oxide reductase (cytochrome c): A9798_15145; trimethylamine-N-oxide reductase (cytochrome c): A9798_05725.
* Molybdoenzyme molybdenum cofactor <=> Guanylyl molybdenum cofactor. Molybdoenzyme molybdenum cofactor + GTP <=> Guanylyl molybdenum cofactor + Diphosphate (R11581, EC 2.7.7.77). Catalysed by molybdenum cofactor guanylyltransferase: mobA (A9798_16755).
* Molybdoenzyme molybdenum cofactor <=> Cytidylyl molybdenum cofactor. Molybdoenzyme molybdenum cofactor + CTP <=> Cytidylyl molybdenum cofactor + Diphosphate (R11582, EC 2.7.7.76). Catalysed by molybdenum cofactor cytidylyltransferase: A9798_01600.
* Propanoate <=> Propanoyl-CoA. ATP + Propanoate + CoA <=> AMP + Diphosphate + Propanoyl-CoA (R00925, EC 6.2.1.1). Catalysed by acetyl-CoA synthetase: A9798_15825.
* Propanoate <=> Propanoyl phosphate. ATP + Propanoate <=> ADP + Propanoyl phosphate (R01353, EC 2.7.2.1, 2.7.2.15). Catalysed by acetate kinase: A9798_05205; propionate kinase: A9798_12290.
* D-Galactosamine 6-phosphate <=> D-Tagatose 6-phosphate. D-Galactosamine 6-phosphate + H2O <=> D-Tagatose 6-phosphate + Ammonia (R08365, EC 3.5.99.-). Catalysed by D-galactosamine 6-phosphate deaminase/isomerase: A9798_04665, A9798_13145.
* D-Tagatose 6-phosphate <=> D-Tagatose 1,6-bisphosphate. D-Tagatose 6-phosphate + ATP <=> D-Tagatose 1,6-bisphosphate + ADP (R03236, EC 2.7.1.11). Catalysed by 6-phosphofructokinase 1: A9798_00240; 6-phosphofructokinase 2: A9798_08595.
* D-Tagatose 1,6-bisphosphate <=> D-Glyceraldehyde 3-phosphate. D-Tagatose 1,6-bisphosphate <=> Glycerone phosphate + D-Glyceraldehyde 3-phosphate (R01069, EC 4.1.2.40). Catalysed by tagatose 1,6-diphosphate aldolase GatY/KbaY: A9798_04715; D-tagatose-1,6-bisphosphate aldolase subunit GatZ/KbaZ: A9798_04660.
* D-Tagatose 6-phosphate <=> D-Tagatose 1,6-bisphosphate. CTP + D-Tagatose 6-phosphate <=> CDP + D-Tagatose 1,6-bisphosphate (R03237, EC 2.7.1.11). Catalysed by 6-phosphofructokinase 1: A9798_00240; 6-phosphofructokinase 2: A9798_08595.
* D-Tagatose 6-phosphate <=> D-Tagatose 1,6-bisphosphate. UTP + D-Tagatose 6-phosphate <=> UDP + D-Tagatose 1,6-bisphosphate (R03238, EC 2.7.1.11). Catalysed by 6-phosphofructokinase 1: A9798_00240; 6-phosphofructokinase 2: A9798_08595.
* D-Tagatose 6-phosphate <=> D-Tagatose 1,6-bisphosphate. ITP + D-Tagatose 6-phosphate <=> IDP + D-Tagatose 1,6-bisphosphate (R03239, EC 2.7.1.11). Catalysed by 6-phosphofructokinase 1: A9798_00240; 6-phosphofructokinase 2: A9798_08595.
* myo-Inositol 4-phosphate <=> myo-Inositol. myo-Inositol 4-phosphate + H2O <=> myo-Inositol + Orthophosphate (R01186, EC 3.1.3.25). Catalysed by myo-inositol-1(or 4)-monophosphatase: A9798_03150.
* Glycerone <=> Glycerol. Glycerol + NAD+ <=> Glycerone + NADH + H+ (R01034, EC 1.1.1.6). Catalysed by glycerol dehydrogenase: gldA (A9798_12265).
* Putrescine <=> N-Acetylputrescine. Acetyl-CoA + Putrescine <=> CoA + N-Acetylputrescine (R01154, EC 2.3.1.57). Catalysed by diamine N-acetyltransferase: A9798_11315.
* 5-Hydroxy-N-formylkynurenine <=> 5-Hydroxykynurenine. 5-Hydroxy-N-formylkynurenine + H2O <=> 5-Hydroxykynurenine + Formate (R04911, EC 3.5.1.9). Catalysed by arylformamidase: A9798_11240.
* 3,4-Dihydroxymandelaldehyde <=> 3,4-Dihydroxyphenylethyleneglycol. 3,4-Dihydroxyphenylethyleneglycol + NAD+ <=> 3,4-Dihydroxymandelaldehyde + NADH + H+ (R04880, EC 1.1.1.1). Catalysed by acetaldehyde dehydrogenase / alcohol dehydrogenase: A9798_09465; alcohol dehydrogenase: A9798_12710.
* Creatinine <=> N-Methylhydantoin. Creatinine + H2O <=> N-Methylhydantoin + Ammonia (R02922, EC 3.5.4.21). Catalysed by cytosine/creatinine deaminase: A9798_01140.
* L-Glutamate 5-semialdehyde <=> L-Glutamate. L-Glutamate 5-semialdehyde + NAD+ + H2O <=> L-Glutamate + NADH + H+ (R00245, EC 1.2.1.88). Catalysed by RHH-type transcriptional regulator, proline utilization regulon repressor / proline dehydrogenase / delta 1-pyrroline-5-carboxylate dehydrogenase: putA.
* 3'-Phosphoadenylyl sulfate <=> Adenylyl sulfate. 3'-Phosphoadenylyl sulfate + H2O <=> Adenylyl sulfate + Orthophosphate (R00508, EC 3.1.3.7). Catalysed by 3'(2'), 5'-bisphosphate nucleotidase: A9798_14810.
* Raffinose <=> Sucrose. Raffinose + H2O <=> D-Galactose + Sucrose (R01103, EC 3.2.1.22). Catalysed by alpha-galactosidase: A9798_02170, A9798_07525.
* Raffinose <=> Melibiose. Raffinose + H2O <=> Melibiose + D-Fructose (R02410, EC 3.2.1.26). Catalysed by beta-fructofuranosidase: A9798_07610.
* Melibiose <=> D-Glucose. Melibiose + H2O <=> D-Galactose + D-Glucose (R01101, EC 3.2.1.22). Catalysed by alpha-galactosidase: A9798_02170, A9798_07525.
* Stachyose <=> D-Gal alpha 1->6D-Gal alpha 1->6D-Glucose. Stachyose + H2O <=> D-Gal alpha 1->6D-Gal alpha 1->6D-Glucose + D-Fructose (R03635, EC 3.2.1.26). Catalysed by beta-fructofuranosidase: A9798_07610.
* D-Gal alpha 1->6D-Gal alpha 1->6D-Glucose <=> D-Galactose. D-Gal alpha 1->6D-Gal alpha 1->6D-Glucose + H2O <=> D-Galactose + Melibiose (R05549, EC 3.2.1.22). Catalysed by alpha-galactosidase: A9798_02170, A9798_07525.
* Raffinose <=> Stachyose. Stachyose + H2O <=> Raffinose + D-Galactose (R03634, EC 3.2.1.22). Catalysed by alpha-galactosidase: A9798_02170, A9798_07525.
* sn-Glycerol 3-phosphate <=> Glycerone phosphate. sn-Glycerol 3-phosphate + NAD+ <=> Glycerone phosphate + NADH + H+ (R00842, EC 1.1.1.94). Catalysed by glycerol-3-phosphate dehydrogenase (NAD(P)+): A9798_00200.
* sn-Glycerol 3-phosphate <=> Glycerone phosphate. sn-Glycerol 3-phosphate + NADP+ <=> Glycerone phosphate + NADPH + H+ (R00844, EC 1.1.1.94). Catalysed by glycerol-3-phosphate dehydrogenase (NAD(P)+): A9798_00200.
* sn-Glycerol 3-phosphate <=> Glycerol. ATP + Glycerol <=> ADP + sn-Glycerol 3-phosphate (R00847, EC 2.7.1.30). Catalysed by glycerol kinase: A9798_00280.
* sn-Glycerol 3-phosphate <=> Glycerone phosphate. sn-Glycerol 3-phosphate + FAD <=> Glycerone phosphate + FADH2 (R00848, EC 1.1.5.3). Catalysed by glycerol-3-phosphate dehydrogenase: A9798_00885, A9798_01880; glycerol-3-phosphate dehydrogenase subunit B: A9798_01885.
* sn-Glycerol 3-phosphate <=> 1-Acyl-sn-glycerol 3-phosphate. Acyl phosphate + sn-Glycerol 3-phosphate <=> 1-Acyl-sn-glycerol 3-phosphate + Orthophosphate (R12241, EC 2.3.1.275). Catalysed by acyl phosphate:glycerol-3-phosphate acyltransferase: A9798_14210.
* 1-Organyl-2-lyso-sn-glycero-3-phosphocholine <=> 1-Radyl-2-acyl-sn-glycero-3-phosphocholine. 1-Radyl-2-acyl-sn-glycero-3-phosphocholine + H2O <=> 1-Organyl-2-lyso-sn-glycero-3-phosphocholine + Carboxylate (R07387, EC 3.1.1.4). Catalysed by phospholipase A1/A2: A9798_16170.
* 1,2-Diacyl-sn-glycerol <=> Phosphatidate. ATP + 1,2-Diacyl-sn-glycerol <=> ADP + Phosphatidate (R02240, EC 2.7.1.107). Catalysed by diacylglycerol kinase (ATP): A9798_15700.
* N-Acetyl-D-glucosamine 6-phosphate <=> D-Glucosamine 6-phosphate. N-Acetyl-D-glucosamine 6-phosphate + H2O <=> D-Glucosamine 6-phosphate + Acetate (R02059, EC 3.5.1.25). Catalysed by N-acetylglucosamine-6-phosphate deacetylase: A9798_04210.
* N-Acetyl-D-glucosamine 6-phosphate <=> N-Acetyl-D-mannosamine 6-phosphate (R02087, EC 5.1.3.9). Catalysed by N-acylglucosamine-6-phosphate 2-epimerase: A9798_13895.
* N-Acetyl-D-glucosamine 6-phosphate <=> N-Acetylmuramic acid 6-phosphate. (R)-Lactate + N-Acetyl-D-glucosamine 6-phosphate <=> N-Acetylmuramic acid 6-phosphate + H2O (R08555, EC 4.2.1.126). Catalysed by N-acetylmuramic acid 6-phosphate etherase: A9798_15535.
* Ethylene glycol <=> Glycolaldehyde. Ethylene glycol + NAD+ <=> Glycolaldehyde + NADH + H+ (R01781, EC 1.1.1.77). Catalysed by lactaldehyde reductase: A9798_15165.
* Phytic acid <=> Inositol 1,2,3,5,6-pentakisphosphate. Phytic acid + H2O <=> Inositol 1,2,3,5,6-pentakisphosphate + Orthophosphate (R03372, EC 3.1.3.26). Catalysed by 4-phytase / acid phosphatase: A9798_10215.
* Lactosylceramide <=> Globotriaosylceramide. H2O + Globotriaosylceramide <=> D-Galactose + Lactosylceramide (R05961, EC 3.2.1.22). Catalysed by alpha-galactosidase: A9798_02170, A9798_07525.
* Globotriaosylceramide <=> Globoside. H2O + Globoside <=> N-Acetyl-D-galactosamine + Globotriaosylceramide (R05963, EC 3.2.1.52). Catalysed by hexosaminidase: A9798_04240.
* GM3 <=> GM2. GM2 + H2O <=> GM3 + N-Acetyl-D-galactosamine (R06004, EC 3.2.1.52). Catalysed by hexosaminidase: A9798_04240.
* 5-Dehydro-4-deoxy-D-glucuronate <=> (4S)-4,6-Dihydroxy-2,5-dioxohexanoate (R04383, EC 5.3.1.17). Catalysed by 4-deoxy-L-threo-5-hexosulose-uronate ketol-isomerase: A9798_09040.
* CDP-diacylglycerol <=> Phosphatidylglycerophosphate. CDP-diacylglycerol + sn-Glycerol 3-phosphate <=> CMP + Phosphatidylglycerophosphate (R01801, EC 2.7.8.5). Catalysed by CDP-diacylglycerol---glycerol-3-phosphate 3-phosphatidyltransferase: A9798_06755.
* Phosphatidylglycerophosphate <=> Phosphatidylglycerol. Phosphatidylglycerophosphate + H2O <=> Phosphatidylglycerol + Orthophosphate (R02029, EC 3.1.3.27). Catalysed by phosphatidylglycerophosphatase A: A9798_11910.
* Cardiolipin <=> Phosphatidylglycerol. 2 Phosphatidylglycerol <=> Cardiolipin + Glycerol (R07390, EC 2.7.8.-). Catalysed by cardiolipin synthase A/B: A9798_09425.
* D-Glucose 6-phosphate <=> D-Glucose. ATP + D-Glucose <=> ADP + D-Glucose 6-phosphate (R00299, EC 2.7.1.2). Catalysed by glucokinase: A9798_10955.
* D-Glucose 6-phosphate <=> D-Fructose 6-phosphate (R00771, EC 5.3.1.9). Catalysed by glucose-6-phosphate isomerase: A9798_15765.
* Lactosylceramide sulfate <=> Gangliotriaosylceramide-II3 sulfate. Gangliotriaosylceramide-II3 sulfate + H2O <=> Lactosylceramide sulfate + N-Acetyl-D-galactosamine (R12963, EC 3.2.1.52). Catalysed by hexosaminidase: A9798_04240.
* Glutathione <=> Cys-Gly. Glutathione + H2O <=> Cys-Gly + L-Glutamate (R00494, EC 3.4.19.13). Catalysed by gamma-glutamyltranspeptidase / glutathione hydrolase: A9798_04595.
* Cys-Gly <=> Glycine + L-Cysteine. Cys-Gly + H2O <=> L-Cysteine + Glycine (R00899, EC 3.4.11.1, 3.4.11.2, 3.4.11.23). Catalysed by leucyl aminopeptidase: A9798_01935; aminopeptidase N: A9798_10500; PepB aminopeptidase: A9798_03200.
* Glutathione <=> (5-L-Glutamyl)-L-amino acid. Glutathione + L-Amino acid <=> Cys-Gly + (5-L-Glutamyl)-L-amino acid (R01262, EC 2.3.2.2). Catalysed by gamma-glutamyltranspeptidase / glutathione hydrolase: A9798_04595.
* Glutathione <=> R-S-Glutathione. RX + Glutathione <=> Halide + R-S-Glutathione (R03522, EC 2.5.1.18). Catalysed by glutathione S-transferase: A9798_05180, A9798_08085.
* R-S-Glutathione <=> R-S-Cysteinylglycine. R-S-Glutathione + H2O <=> R-S-Cysteinylglycine + L-Glutamate (R03916, EC 2.3.2.2). Catalysed by gamma-glutamyltranspeptidase / glutathione hydrolase: A9798_04595.
* R-S-Cysteinylglycine <=> S-Substituted L-cysteine. R-S-Cysteinylglycine + H2O <=> S-Substituted L-cysteine + Glycine (R04951, EC 3.4.11.1, 3.4.11.2, 3.4.11.23). Catalysed by leucyl aminopeptidase: A9798_01935; aminopeptidase N: A9798_10500; PepB aminopeptidase: A9798_03200.
* Glutathione disulfide <=> Glutathione. 2 Glutathione + NADP+ <=> Glutathione disulfide + NADPH + H+ (R00115, EC 1.8.1.7). Catalysed by glutathione reductase (NADPH): A9798_00615.

This pathway is Metabolic pathways - Edwardsiella hoshinae.
KEGG pathway eho01100
